# Nucleotide metabolism - Staphylococcus aureus MS4
KEGG pathway sams01232
Organism: Staphylococcus aureus MS4 (Prokaryotes > Bacteria > Bacilli > Staphylococcus)
Genes are placed on KEGG's reference pathway by orthology. The organism may not use every step.
Class: Pathway map

Deoxyribonucleotide biosynthesis, ADP/GDP/CDP/UDP => dATP/dGTP/dCTP/dUTP (module M00053, complete in this genome):
Step 1: ADP => dADP. dADP + Thioredoxin disulfide + H2O <=> Thioredoxin + ADP (R02017, EC 1.17.4.1). Catalysed by ribonucleoside-diphosphate reductase alpha chain: NI36_03690; ribonucleoside-diphosphate reductase beta chain: NI36_03695.
Step 2: dADP <=> dATP. ATP + dADP <=> ADP + dATP (R01137, EC 2.7.4.6). Catalysed by nucleoside-diphosphate kinase: NI36_07255.
Step 3: New starting compound: GDP => dGDP. dGDP + Thioredoxin disulfide + H2O <=> GDP + Thioredoxin (R02019, EC 1.17.4.1). Catalysed by ribonucleoside-diphosphate reductase alpha chain: NI36_03690; ribonucleoside-diphosphate reductase beta chain: NI36_03695.
Step 4: dGDP <=> dGTP. ATP + dGDP <=> ADP + dGTP (R01857, EC 2.7.4.6). Catalysed by nucleoside-diphosphate kinase: NI36_07255.
Step 5: New starting compound: CDP => dCDP. dCDP + Thioredoxin disulfide + H2O <=> Thioredoxin + CDP (R02024, EC 1.17.4.1). Catalysed by ribonucleoside-diphosphate reductase alpha chain: NI36_03690; ribonucleoside-diphosphate reductase beta chain: NI36_03695.
Step 6: dCDP <=> dCTP. ATP + dCDP <=> ADP + dCTP (R02326, EC 2.7.4.6). Catalysed by nucleoside-diphosphate kinase: NI36_07255.
Step 7: New starting compound: UDP <=> dUDP. dUDP + Thioredoxin disulfide + H2O <=> Thioredoxin + UDP (R02018, EC 1.17.4.1). Catalysed by ribonucleoside-diphosphate reductase alpha chain: NI36_03690; ribonucleoside-diphosphate reductase beta chain: NI36_03695.
Step 8: dUDP <=> dUTP. ATP + dUDP <=> ADP + dUTP (R02331, EC 2.7.4.6). Catalysed by nucleoside-diphosphate kinase: NI36_07255.

Guanine ribonucleotide biosynthesis, IMP => GDP,GTP (module M00050, complete in this genome):
Step 1: IMP => Xanthosine 5'-phosphate. IMP + NAD+ + H2O <=> Xanthosine 5'-phosphate + NADH + H+ (R01130, EC 1.1.1.205). Catalysed by IMP dehydrogenase: NI36_01875.
Step 2: Xanthosine 5'-phosphate => GMP. ATP + Xanthosine 5'-phosphate + Ammonia <=> AMP + Diphosphate + GMP (R01230, EC 6.3.5.2). Catalysed by GMP synthase (glutamine-hydrolysing): NI36_01880. Alternatively: ATP + Xanthosine 5'-phosphate + L-Glutamine + H2O <=> AMP + Diphosphate + GMP + L-Glutamate (R01231, EC 6.3.5.2). Catalysed by GMP synthase (glutamine-hydrolysing): NI36_01880.
Step 3: GMP <=> GDP. ATP + GMP <=> ADP + GDP (R00332, EC 2.7.4.8). Catalysed by guanylate kinase: NI36_05875.
Step 4: GDP <=> GTP. ATP + GDP <=> ADP + GTP (R00330, EC 2.7.4.6). Catalysed by nucleoside-diphosphate kinase: NI36_07255.

Pyrimidine ribonucleotide biosynthesis, UMP => UDP/UTP,CDP/CTP (module M00052, complete in this genome):
Step 1: UMP <=> UDP. ATP + UMP <=> ADP + UDP (R00158, EC 2.7.4.22). Catalysed by uridylate kinase: pyrH (NI36_06140).
Step 2: UDP <=> UTP. ATP + UDP <=> ADP + UTP (R00156, EC 2.7.4.6). Catalysed by nucleoside-diphosphate kinase: NI36_07255.
Step 3: UTP => CTP. ATP + UTP + Ammonia <=> ADP + Orthophosphate + CTP (R00571, EC 6.3.4.2). Catalysed by CTP synthase: NI36_10440. Alternatively: ATP + UTP + L-Glutamine + H2O <=> ADP + Orthophosphate + CTP + L-Glutamate (R00573, EC 6.3.4.2). Catalysed by CTP synthase: NI36_10440.
Step 4: CTP <=> CDP. ATP + CDP <=> ADP + CTP (R00570, EC 2.7.4.6). Catalysed by nucleoside-diphosphate kinase: NI36_07255.

Pyrimidine deoxyribonucleotide biosynthesis, UDP => dTTP (module M00938, partly present):
Step 1: UDP <=> dUDP. Reaction R02018 (NI36_03690, NI36_03695), as in step 7 of module M00053.
Step 2: dUDP <=> dUTP. Reaction R02331 (NI36_07255), as in step 8 of module M00053.
Step 3: dUTP => dUMP. Reaction R02100. No gene is listed for this step.
Step 4: dUMP => dTMP. dUMP + 5,10-Methylenetetrahydrofolate <=> Dihydrofolate + dTMP (R02101, EC 2.1.1.45). Catalysed by thymidylate synthase: NI36_07050.
Step 5: dTMP => dTDP. ATP + dTMP <=> ADP + dTDP (R02094, EC 2.7.4.9). Catalysed by dTMP kinase: NI36_02285.
Step 6: dTDP <=> dTTP. ATP + dTDP <=> ADP + dTTP (R02093, EC 2.7.4.6). Catalysed by nucleoside-diphosphate kinase: NI36_07255.

Adenine ribonucleotide biosynthesis, IMP => ADP,ATP (module M00049, partly present):
Step 1: IMP => N6-(1,2-Dicarboxyethyl)-AMP. GTP + IMP + L-Aspartate <=> GDP + Orthophosphate + N6-(1,2-Dicarboxyethyl)-AMP (R01135, EC 6.3.4.4). Catalysed by adenylosuccinate synthase: NI36_00090.
Step 2: N6-(1,2-Dicarboxyethyl)-AMP => AMP. Reaction R01083. No gene is listed for this step.
Step 3: AMP <=> ADP. ATP + AMP <=> 2 ADP (R00127, EC 2.7.4.3). Catalysed by adenylate kinase: NI36_10980.
Step 4: ADP <=> ATP. ATP + NDP <=> ADP + Nucleoside triphosphate (R00331, EC 2.7.4.6). Catalysed by nucleoside-diphosphate kinase: NI36_07255.

Further reactions:
* Adenosine => Inosine. Adenosine + H2O <=> Inosine + Ammonia (R01560, EC 3.5.4.4). Catalysed by purine-nucleoside/S-methyl-5'-thioadenosine phosphorylase / adenosine deaminase: NI36_05760.
* Inosine <=> Hypoxanthine. Inosine + Orthophosphate <=> Hypoxanthine + alpha-D-Ribose 1-phosphate (R01863, EC 2.4.2.1). Catalysed by purine-nucleoside phosphorylase: NI36_00615, NI36_10505; purine-nucleoside/S-methyl-5'-thioadenosine phosphorylase / adenosine deaminase: NI36_05760.
* Guanosine <=> Guanine. Guanosine + Orthophosphate <=> Guanine + alpha-D-Ribose 1-phosphate (R02147, EC 2.4.2.1). Catalysed by purine-nucleoside phosphorylase: NI36_00615, NI36_10505; purine-nucleoside/S-methyl-5'-thioadenosine phosphorylase / adenosine deaminase: NI36_05760.
* Adenine <=> AMP. AMP + Diphosphate <=> Adenine + 5-Phospho-alpha-D-ribose 1-diphosphate (R00190, EC 2.4.2.7). Catalysed by adenine phosphoribosyltransferase: NI36_08790.
* Hypoxanthine => IMP. IMP + Diphosphate <=> Hypoxanthine + 5-Phospho-alpha-D-ribose 1-diphosphate (R01132, EC 2.4.2.8). Catalysed by hypoxanthine phosphoribosyltransferase: NI36_02445.
* GMP => IMP. IMP + Ammonia + NADP+ <=> GMP + NADPH + H+ (R01134, EC 1.7.1.7). Catalysed by GMP reductase: NI36_06585.
* Deoxyguanosine => dGMP. ATP + Deoxyguanosine <=> ADP + dGMP (R01967, EC 2.7.1.113). Catalysed by deoxyguanosine kinase: NI36_02770.
* Deoxyguanosine <=> Guanine. Deoxyguanosine + Orthophosphate <=> Guanine + 2-Deoxy-D-ribose 1-phosphate (R01969, EC 2.4.2.1). Catalysed by purine-nucleoside phosphorylase: NI36_00615, NI36_10505.
* Guanine => GMP. GMP + Diphosphate <=> Guanine + 5-Phospho-alpha-D-ribose 1-diphosphate (R01229, EC 2.4.2.22, 2.4.2.8). Catalysed by hypoxanthine phosphoribosyltransferase: NI36_02445; xanthine phosphoribosyltransferase: NI36_01865.
* dGMP <=> dGDP. ATP + dGMP <=> ADP + dGDP (R02090, EC 2.7.4.8). Catalysed by guanylate kinase: NI36_05875.
* Uracil => UMP. UMP + Diphosphate <=> Uracil + 5-Phospho-alpha-D-ribose 1-diphosphate (R00966, EC 2.4.2.9). Catalysed by uracil phosphoribosyltransferase: upp (NI36_10365); pyrimidine operon attenuation protein / uracil phosphoribosyltransferase: NI36_05820.
* Uridine => UMP. ATP + Uridine <=> ADP + UMP (R00964, EC 2.7.1.48). Catalysed by uridine kinase: NI36_08670.
* Uridine => UMP. GTP + Uridine <=> GDP + UMP (R00968, EC 2.7.1.48). Catalysed by uridine kinase: NI36_08670.
* Uridine <=> Uracil. Uridine + Orthophosphate <=> Uracil + alpha-D-Ribose 1-phosphate (R01876, EC 2.4.2.2). Catalysed by pyrimidine-nucleoside phosphorylase: deoA (NI36_10490).
* Cytidine => CMP. ATP + Cytidine <=> ADP + CMP (R00513, EC 2.7.1.48). Catalysed by uridine kinase: NI36_08670.
* CMP <=> CDP. ATP + CMP <=> ADP + CDP (R00512, EC 2.7.4.25). Catalysed by CMP/dCMP kinase: NI36_07315.
* Cytidine => CMP. GTP + Cytidine <=> GDP + CMP (R00517, EC 2.7.1.48). Catalysed by uridine kinase: NI36_08670.
* Cytidine => Uridine. Cytidine + H2O <=> Uridine + Ammonia (R01878, EC 3.5.4.5). Catalysed by cytidine deaminase: NI36_08450.
* Cytidine <=> Cytosine. Cytidine + Orthophosphate <=> Cytosine + alpha-D-Ribose 1-phosphate (R02296, EC 2.4.2.2). Catalysed by pyrimidine-nucleoside phosphorylase: deoA.
* dCMP => dUMP. dCMP + H2O <=> dUMP + Ammonia (R01663, EC 3.5.4.12). Catalysed by dCMP deaminase: NI36_08550.
* dUMP => dUDP. ATP + dUMP <=> ADP + dUDP (R02098, EC 2.7.4.9). Catalysed by dTMP kinase: NI36_02285.
* Deoxyuridine => dUMP. ATP + Deoxyuridine <=> ADP + dUMP (R02099, EC 2.7.1.21). Catalysed by thymidine kinase: NI36_10400.
* Deoxycytidine => dCMP. ATP + Deoxycytidine <=> ADP + dCMP (R01666, EC 2.7.1.74). Catalysed by deoxyadenosine/deoxycytidine kinase: NI36_02765.
* dCMP <=> dCDP. ATP + dCMP <=> ADP + dCDP (R01665, EC 2.7.4.25). Catalysed by CMP/dCMP kinase: NI36_07315.
* Deoxycytidine => Deoxyuridine. Deoxycytidine + H2O <=> Deoxyuridine + Ammonia (R02485, EC 3.5.4.5). Catalysed by cytidine deaminase: NI36_08450.
* Thymidine => dTMP. ATP + Thymidine <=> ADP + dTMP (R01567, EC 2.7.1.21). Catalysed by thymidine kinase: NI36_10400.
* Thymidine <=> Thymine. Thymidine + Orthophosphate <=> Thymine + 2-Deoxy-D-ribose 1-phosphate (R01570, EC 2.4.2.2). Catalysed by pyrimidine-nucleoside phosphorylase: deoA.
* Adenosine <=> Adenine. Adenosine + Orthophosphate <=> Adenine + alpha-D-Ribose 1-phosphate (R01561, EC 2.4.2.1). Catalysed by purine-nucleoside phosphorylase: NI36_00615, NI36_10505; purine-nucleoside/S-methyl-5'-thioadenosine phosphorylase / adenosine deaminase: NI36_05760.
* Xanthine => Xanthosine 5'-phosphate. Xanthosine 5'-phosphate + Diphosphate <=> Xanthine + 5-Phospho-alpha-D-ribose 1-diphosphate (R02142, EC 2.4.2.22, 2.4.2.8). Catalysed by hypoxanthine phosphoribosyltransferase: NI36_02445; xanthine phosphoribosyltransferase: NI36_01865.
* Xanthosine <=> Xanthine. Xanthosine + Orthophosphate <=> Xanthine + alpha-D-Ribose 1-phosphate (R02297, EC 2.4.2.1). Catalysed by purine-nucleoside phosphorylase: NI36_00615, NI36_10505.
* ATP => dATP. ATP + Formate <=> dATP + CO2 + H2O (R11634, EC 1.1.98.6). Catalysed by ribonucleoside-triphosphate reductase (formate): NI36_13135.
* GTP => dGTP. GTP + Formate <=> dGTP + CO2 + H2O (R11633, EC 1.1.98.6). Catalysed by ribonucleoside-triphosphate reductase (formate): NI36_13135.
* UTP => dUTP. UTP + Formate <=> dUTP + CO2 + H2O (R11635, EC 1.1.98.6). Catalysed by ribonucleoside-triphosphate reductase (formate): NI36_13135.
* CTP => dCTP. CTP + Formate <=> dCTP + CO2 + H2O (R11636, EC 1.1.98.6). Catalysed by ribonucleoside-triphosphate reductase (formate): NI36_13135.
* XTP => Xanthosine 5'-phosphate. XTP + H2O <=> Xanthosine 5'-phosphate + Diphosphate (R02720, EC 3.6.1.66). Catalysed by XTP/dITP diphosphohydrolase: NI36_05555.
* dIDP <=> dITP. ATP + dIDP <=> ADP + dITP (R03530, EC 2.7.4.6). Catalysed by nucleoside-diphosphate kinase: NI36_07255.
* dITP => 2'-Deoxyinosine 5'-phosphate. dITP + H2O <=> 2'-Deoxyinosine 5'-phosphate + Diphosphate (R03531, EC 3.6.1.66). Catalysed by XTP/dITP diphosphohydrolase: NI36_05555.
* Deoxyinosine <=> Hypoxanthine. Deoxyinosine + Orthophosphate <=> Hypoxanthine + 2-Deoxy-D-ribose 1-phosphate (R02748, EC 2.4.2.1). Catalysed by purine-nucleoside phosphorylase: NI36_00615, NI36_10505.
* IDP <=> ITP. ATP + IDP <=> ADP + ITP (R00722, EC 2.7.4.6). Catalysed by nucleoside-diphosphate kinase: NI36_07255.
* dAMP <=> dADP. ATP + dAMP <=> ADP + dADP (R01547, EC 2.7.4.3). Catalysed by adenylate kinase: NI36_10980.
* Deoxyadenosine => dAMP. ATP + Deoxyadenosine <=> ADP + dAMP (R02089, EC 2.7.1.76). Catalysed by deoxyadenosine/deoxycytidine kinase: NI36_02765.
* Deoxyadenosine <=> Adenine. Deoxyadenosine + Orthophosphate <=> Adenine + 2-Deoxy-D-ribose 1-phosphate (R02557, EC 2.4.2.1). Catalysed by purine-nucleoside phosphorylase: NI36_00615, NI36_10505.

Modules complete in this genome:
* Guanine ribonucleotide biosynthesis, IMP => GDP,GTP (M00050)
* Pyrimidine ribonucleotide biosynthesis, UMP => UDP/UTP,CDP/CTP (M00052)
* Deoxyribonucleotide biosynthesis, ADP/GDP/CDP/UDP => dATP/dGTP/dCTP/dUTP (M00053)
